One subsystem of Model Exported from COBRA Toolbox (emilpaulitz/PCM), a genome-scale metabolic model of an organism or community that the file does not name: 4 reactions and 17 genes.

- D-Mannose 1-phosphate + GDP-L-galactose -> beta-L-Galactose 1-phosphate + GDP-mannose in the chloroplast. GDP-beta-L-galactose:hexose 1-phosphate guanylyltransferase (EC 2.7.7.69), encoded by Potri.001G355600 or Potri.011G087200 or Potri.017G126100. Evidence and GPR from Uniprot or BRENDA
- Adenosine 5-triphosphate + H+, proton + D-Glucuronate -> Adenosine 5-diphosphate + D-Glucuronate 1-phosphate in the chloroplast. ATP:D-glucuronate 1-phosphotransferase (EC 2.7.1.43), encoded by Potri.001G343400. Evidence and GPR from Uniprot or BRENDA
- H2O, water + 2 NAD+ + UDP-Glucose -> 2 NADH + UDP-glucuronate in the chloroplast. UDP-glucose:NAD+ 6-oxidoreductase (EC 1.1.1.22), encoded by Potri.008G094300 or Potri.010G159800 or Potri.017G092000 or Potri.004G118600. Evidence and GPR from Uniprot or BRENDA
- UDP-glucuronate <-> UDP-D-galacturonate in the chloroplast. UDP-glucuronate 4-epimerase (EC 5.1.3.6), encoded by Potri.006G178500 or Potri.002G116800 or Potri.002G146500 or Potri.001G320000 or Potri.014G068400 or Potri.003G114600 or Potri.018G100400 or Potri.012G128200 or Potri.017G059100. Evidence and GPR from Uniprot or BRENDA

Subsystem: Ascorbate and aldarate metabolism